One subsystem of AGORA2 Mycobacterium avium subsp paratuberculosis JQ5, a genome-scale metabolic model of Mycobacterium avium subsp paratuberculosis JQ5, version 2.01: 14 reactions and 59 genes.
Reactions are grouped by the subsystem they have in other AGORA2 strains.

reaction | equation | compartment | EC | gene rule | PMID
Acetyl Coenzyme A C-Acetyltransferase | 2 Acetyl-CoA <-> Acetoacetyl-CoA + CoA | cytoplasm | 2.3.1.9 | GYW_RS0104350 or GYW_RS0118285 or GYW_RS0104895 or GYW_RS0104650 or GYW_RS0105575 or GYW_RS0105715 or GYW_RS0103175 or GYW_RS0104700 or GYW_RS0115630 or GYW_RS0101770 or GYW_RS0123570 or GYW_RS0119755 or GYW_RS0112865 or GYW_RS0117070 or WP_003872934.1 or WP_003873052.1 or GYW_RS0103175 or WP_003875427.1 or WP_003873157.1 or WP_003872701.1 or WP_003872430.1 or WP_003875667.1 or GYW_RS0123570 or GYW_RS0122770 or WP_003875158.1 or WP_003874588.1 or WP_010948885.1 or WP_003873179.1 or WP_003876232.1 or WP_003873013.1 or GYW_RS0117070 or WP_003873206.1 or WP_003875685.1 or GYW_RS0104700 or WP_003877998.1 or GYW_RS0105715 or GYW_RS0105575 or WP_016705545.1 or WP_003875485.1 or GYW_RS0117385 or GYW_RS0118285 or WP_003875679.1 or WP_016705567.1 or GYW_RS0112865 or WP_016706284.1 or GYW_RS0101770 or GYW_RS0103825 or GYW_RS0104895 or WP_003875700.1 | -
2-Aminomuconate Reductase | 2-aminomuconate(2-) + H2O + H+ + NADPH -> 2-oxoadipate(2-) + NADP+ + Ammonium | cytoplasm | 1.5.1.- | WP_003875482.1 | -
anthranilate synthase | chorismate + L-glutamine -> anthranilate + L-glutamate + H+ + Pyruvate | cytoplasm | 4.1.3.27 | (GYW_RS0100040 and GYW_RS28110) or WP_003874157.1 or GYW_RS0110635 | -
anthranilate phosphoribosyltransferase | anthranilate + 5-Phospho-alpha-D-ribose 1-diphosphate -> Diphosphate + N-(5-Phospho-D-ribosyl)anthranilate | cytoplasm | 2.4.2.18 | - | -
phosphoribosylanthranilate isomerase | N-(5-Phospho-D-ribosyl)anthranilate <-> 1-(2-Carboxyphenylamino)-1-deoxy-D-ribulose 5-phosphate | cytoplasm | 5.3.1.24 | - | -
indole-3-glycerol-phosphate synthase | 1-(2-Carboxyphenylamino)-1-deoxy-D-ribulose 5-phosphate + H+ -> C-(3-Indolyl)-glycerol 3-phosphate + CO2 + H2O | cytoplasm | 4.1.1.48 | GYW_RS0121075 | -
tryptophan synthase (indoleglycerol phosphate) | C-(3-Indolyl)-glycerol 3-phosphate + L-serine -> Glyceraldehyde 3-phosphate + H2O + L-tryptophan | cytoplasm | 4.2.1.20 | (GYW_RS0121080 and GYW_RS0121085) or GYW_RS0108230 | -
(1S,2R)-1-C-(indol-3-yl)glycerol 3-phosphate | C-(3-Indolyl)-glycerol 3-phosphate <-> Glyceraldehyde 3-phosphate + Indole | cytoplasm | 4.2.1.20 | (GYW_RS0121080 and GYW_RS0121085) or GYW_RS0108230 | -
tryptophan synthase (indole) | Indole + L-serine -> H2O + L-tryptophan | cytoplasm | 4.2.1.122, 4.2.1.20 | (GYW_RS0121080 and GYW_RS0121085) or GYW_RS0108230 | -
anthranilate synthase 2 | chorismate + Ammonium -> anthranilate + H2O + H+ + Pyruvate | cytoplasm | 4.1.3.27 | (GYW_RS0100040 and GYW_RS28110) or GYW_RS0110635 or WP_003874157.1 | -
5-(2-Formylethyl)-4,6-dihydroxypicolinate: NADP+ Oxidoreductase | 5-(beta-Formylethyl)-4,6-dihydroxypicolinate + H2O + NADP+ <-> 5-(beta-Carboxyethyl)-4,6-dihydroxypicolinate + 2 H+ + NADPH | cytoplasm | - | WP_003877006.1 or GYW_RS0106545 | -
5-(2-Formylethyl)-4,6-dihydroxypicolinate: NAD+ Oxidoreductase | 5-(beta-Formylethyl)-4,6-dihydroxypicolinate + H2O + NAD+ <-> 5-(beta-Carboxyethyl)-4,6-dihydroxypicolinate + 2 H+ + NADH | cytoplasm | - | GYW_RS0106545 or WP_003877006.1 | -
Catalase | 2 3-hydroxyanthranilate + 4 O2 -> Cinnavalininate + 2 Hydrogen peroxide + 4 H+ + 2 superoxide | cytoplasm | 1.11.1.6 | GYW_RS0123305 or GYW_RS0113800 or WP_003874051.1 or GYW_RS0110060 or WP_003878004.1 or GYW_RS0123635 or GYW_RS0116535 | -
serotonin O-methyltransferase | 5-Methyltetrahydrofolate + Serotonin <-> 5-Methoxytryptamine + H+ + 5,6,7,8-Tetrahydrofolate | cytoplasm | - | WP_009977502.1 or WP_031350157.1 | -

Subsystem: Tryptophan metabolism